SRR9220007.asm1 (Gibbons-Lab/2021_microbiome_course_data): genome-scale metabolic model of an organism or community that the file does not name
File SRR9220007.asm1.xml.gz in the GitHub repository Gibbons-Lab/2021_microbiome_course_data.
Description: This model was built with CarveMe version 1.5.1

The model has 2159 reactions, 1390 metabolites and 550 genes. Metabolites by compartment: cytosol 910, extracellular space 250, periplasm 230.
The model file names no subsystems; reactions are grouped by the subsystem or pathway that their identifiers have in BiGG, VMH, KEGG or MetaCyc, so a group may be only a fragment of its pathway.

Subsystems (reactions, genes):
- Exchange and demand reactions: 250, 0
- Transport, Inner Membrane: 197, 107
- Transport: 169, 128
- Alternate Carbon Metabolism: 105, 70
- Cofactor and Prosthetic Group Biosynthesis: 103, 71
- Nucleotide Salvage Pathway: 93, 39
- Glycerophospholipid metabolism: 88, 8
- Transport, Outer Membrane Porin: 80, 1
- PHAs Metabolism: 68, 2
- Cell Envelope Biosynthesis: 46, 24
- Inorganic Ion Transport and Metabolism: 45, 43
- Transport, extracellular: 44, 26
- Reactions with no subsystem: 43, 28
- Amino Acid Metabolism: 41, 25
- Arginine and proline metabolism: 30, 21
- Purine and Pyrimidine Biosynthesis: 28, 31
- Methionine Metabolism: 27, 15
- Glycolysis / Gluconeogenesis: 26, 29
- Transport, Outer Membrane: 24, 0
- Murein Recycling: 22, 9
- Fatty Acid Metabolism: 20, 10
- Tyrosine, Tryptophan, and Phenylalanine Metabolism: 20, 25
- Amino acids and related molecules: 19, 12
- Valine, leucine, and isoleucine metabolism: 18, 15
- Cofactor and Prosthetic Group Metabolism: 17, 17
- Threonine and Lysine Metabolism: 17, 22
- Nucleotide Metabolism: 14, 13
- Histidine metabolism: 14, 12
- Pentose phosphate pathway: 14, 13
- Cysteine Metabolism: 13, 12
- Starch and sucrose metabolism: 13, 11
- Membrane Lipid Metabolism: 12, 4
- Pyruvate metabolism: 12, 14
- Citric Acid Cycle: 12, 14
- ATP-driven transport: 12, 16
- Alternate Carbon and Nitrogen source, Amines and Polyamines Metabolism: 12, 2
- Folate Metabolism: 12, 11
- Butanoate metabolism: 11, 9
- Purine metabolism: 11, 8
- Glycine and Serine Metabolism: 11, 15
- Oxidative Phosphorylation: 11, 15
- Xenobiotic tolerance: 10, 1
- Lipid Metabolism: 8, 4
- Polyprenyl Metabolism: 8, 3
- Metabolite Repair: 8, 2
- Alternate Carbon, Levulinate Metabolism: 7, 1
- Glycine, serine and threonine metabolism: 7, 6
- Carbohydrates and related molecules: 7, 6
- Fatty acid activation: 7, 7
- Mannan Metabolism: 7, 1
- Glutamate metabolism: 7, 13
- Fructose and mannose metabolism: 6, 6
- Pentose and glucuronate interconversions: 6, 3
- Murein Biosynthesis: 6, 4
- Vitamins and Cofactor Biosynthesis: 6, 3
- Transport of unknown mechanism: 6, 0
- Nitrogen metabolism: 6, 4
- Secondary transporters: 6, 3
- Iron uptake and metabolism: 6, 2
- Transport, ABC system: 5, 12
- Energy Production and Conversion: 5, 2
- Methylglyoxal Metabolism: 5, 6
- Lysine metabolism: 5, 3
- Carbohydrate Metabolism: 5, 3
- Thiamine metabolism: 5, 4
- Alanine and Aspartate Metabolism: 5, 11
- Aromatic Compound degradation: 5, 3
- Glyoxylate and dicarboxylate metabolism: 5, 3
- Folate biosynthesis: 5, 3
- Glyoxylate Metabolism: 5, 3
- Valine, leucine and isoleucine degradation: 5, 3
- Aromatic Compounds Degradation, B Ketoadipate pathway: 4, 1
- Redox Metabolism: 4, 5
- PEP-dependent transporter: 4, 3
- Pyrimidine metabolism: 4, 3
- Sterol Biosynthesis: 4, 1
- Fatty acid synthesis: 4, 1
- Xylan Metabolism: 4, 2
- Central Metabolism: 3, 3
- Amino acid metabolism: Valine, Leucine and Isoleucine biosynthesis: 3, 3
- Riboflavin metabolism: 3, 3
- Lysine biosynthesis: 3, 3
- Purine metabolism (De novo): 3, 4
- Transport, solvent extrusion: 3, 2
- Galactose metabolism: 3, 2
- Inositol phosphate metabolism: 3, 2
- Vitamin B6 metabolism: 3, 1
- Anaplerotic Reactions: 3, 4
- Nucleotides and nucleic acids: 3, 2
- Cell Wall/Membrane/Envelope Metabolism: 3, 2
- Ubiquinone and other terpenoid-quinone biosynthesis: 2, 0
- Benzoate degradation: 2, 1
- Selenoamino acid metabolism: 2, 2
- Stickland Reaction: 2, 2
- Other Amino Acid Metabolism: 2, 3
- Alternate Carbon and Nitrogen source, D Amino acids Metabolism: 2, 0
- One carbon pool by folate: 2, 2
- NAD Metabolism: 2, 2
- Fatty Acid Degradation: 2, 7
- Glucan Metabolism: 2, 2
- Terpenoid backbone biosynthesis: 2, 1
- Sulfur metabolism: 2, 0
- Channel-type facilitator: 2, 1
- Biomass and maintenance functions: 2, 1
- TCA cycle: 2, 3
- Inorganic polyphosphates metabolism: 2, 1
- Pantothenate and CoA biosynthesis: 1, 0
- Aminosugars metabolism: 1, 1
- Alternate Carbon, Butanediol Metabolism: 1, 1
- Nucleotides: 1, 1
- Vitamins & Cofactor Biosynthesis: 1, 1
- Coenzymes and prosthetic groups: 1, 1
- Amino acid metabolism: Cysteine and Methionine metabolism: 1, 2
- IMP Biosynthesis: 1, 2
- Glycerolipid metabolism: 1, 3
- Phenylalanine, tyrosine and tryptophan biosynthesis: 1, 2
- Cofactor and Prosthetic Group Biosynthesis, Pantothenate and CoA Biosynthesis: 1, 1
- Alanine, aspartate and glutamate metabolism: 1, 1
- Cell Envelope Biosynthesis, Cellulose Metabolism: 1, 1
- Other function: 1, 1
- Carbon metabolism: 1, 0
- Heavy Metal Tolerance: 1, 1
- Membrane bioenergetics: 1, 1
- Pyrimidine catabolism: 1, 1
- Methionine Salvage: 1, 0
- Cholesterol metabolism: 1, 2
- Lysine degradation: 1, 0
- Vitamin B12 and protoheme metabolism: 1, 0
- Alternate Carbon, Ascorbate and Aldarate Metabolism: 1, 0
- Putative Transporters: 1, 0
- Glutathione metabolism: 1, 1
- Hydrogen production: 1, 0
- Sulfite metabolism: 1, 0
- Citrate cycle (TCA cycle): 1, 1
- Lipids: 1, 1
- Fatty acid elongation: 1, 1
- L-alpha-aminoadipic acid (L-AAA) biosynthesis: 1, 0
- Laminarine Metabolism: 1, 2
- Alternate Carbon: 1, 1
- Cofactor biosynthesis: Folate biosynthesis: 1, 1
- Nicotinate and nicotinamide metabolism: 1, 1
- Other: 1, 0
- NO3 transport: 1, 0
- Nitrite metabolism: 1, 1
- ORN transport: 1, 1
- Glycolysis: 1, 0
- Phenylalanine metabolism: 1, 0
- Aromatic Compounds Degradation, Phenylacetyl CoA Catabolom: 1, 0
- Pyruvate metabolism/TCA Reactions: 1, 1
- Calvin cycle/Pentose phosphate pathway: 1, 1
- Propanoate metabolism: 1, 2
- CoA Biosynthesis: 1, 1
- Translation: 1, 2
- Raffinose Metabolism: 1, 1
- Alternate Carbon source: 1, 1
- Oxidoreduction of electron transfer metabolites: 1, 1
- Phosphate and sulfur: 1, 0
- Thiamin Biosynthesis: 1, 1
- Tryptophan metabolism: 1, 4
- Aminosugar metabolism: 1, 1
- Peptidoglycan Metabolism: 1, 1

Biomass reaction Biomass reaction: 0.000223 10-Formyltetrahydrofolate + 0.513689 L-Alanine + 0.000223 S-Adenosyl-L-methionine + 0.295792 L-Arginine + 0.241055 L-Asparagine + 0.241055 L-Aspartate + 54.1248 ATP + 0.005205 Calcium + 0.005205 Chloride + 0.000576 Coenzyme A + 0.0001 Co2+ + 0.133508 CTP + 0.000709 Copper + 0.09158 L-Cysteine + 0.026166 DATP + 0.027017 DCTP + 0.027017 DGTP + 0.026166 DTTP + 0.000223 Flavin adenine dinucleotide oxidized + 0.006715 Fe2+ + 0.007808 Iron (Fe3+) + 0.26316 L-Glutamine + 0.26316 L-Glutamate + 0.612638 Glycine + 0.215096 GTP + 48.6015 H2O + 0.094738 L-Histidine + 0.290529 L-Isoleucine + 0.195193 Potassium + 0.450531 L-Leucine + 0.343161 L-Lysine + 0.153686 L-Methionine + 0.008675 Magnesium + 0.000223 5,10-Methylenetetrahydrofolate + 0.000691 Manganese + 0.0001 Menaquinol 8 + 0.001831 Nicotinamide adenine dinucleotide + 0.000447 Nicotinamide adenine dinucleotide phosphate + 0.185265 L-Phenylalanine + 0.221055 L-Proline + 0.000223 Pyridoxal 5'-phosphate + 0.000223 Riboflavin C17H20N4O6 + 0.215792 L-Serine + 0.004338 Sulfate + 0.000223 5,6,7,8-Tetrahydrofolate + 0.000223 Thiamine diphosphate + 0.253687 L-Threonine + 0.056843 L-Tryptophan + 0.137896 L-Tyrosine + 0.1 Undecaprenyl-diphospho-N-acetylmuramoyl-(N-acetylglucosamine)-L-ala-D-glu-meso-2,6-diaminopimeloyl-D-ala-D-ala + 0.144104 UTP + 0.423162 L-Valine + 0.000341 Zinc => 53.95 ADP + 53.95 H+ + 53.9457 Phosphate + 0.773903 Diphosphate